Path2Models BMID000000141894: genome-scale metabolic model of Clostridium difficile (strain R20291)
Generated automatically from KEGG and MetaCyc with the SuBliMinaL Toolbox for the Path2Models project (PMID 24180668). The file also holds 1628 placeholder transport steps without genes, one for each metabolite, which are not listed.

The model has 1650 reactions, 3193 metabolites and 1286 genes. Metabolites by compartment: intracellular 1580, extracellular 1580, biomass 33.
The model assigns no subsystems; reactions are grouped by the KEGG pathway of their KEGG reaction, so a group may be only a fragment of its pathway. Arrows are two-way because the pipeline did not curate directions.

Subsystems (reactions, genes):
- Reactions with no subsystem: 658, 409
- Purine metabolism: 81, 104
- Pyrimidine metabolism: 74, 86
- Glycolysis / Gluconeogenesis: 45, 92
- Arginine and proline metabolism: 45, 64
- Porphyrin and chlorophyll metabolism: 44, 42
- Fatty acid biosynthesis: 43, 11
- Cysteine and methionine metabolism: 41, 53
- Amino sugar and nucleotide sugar metabolism: 37, 78
- Pyruvate metabolism: 34, 58
- Glycine, serine and threonine metabolism: 30, 41
- Butanoate metabolism: 30, 49
- Carbon fixation pathways in prokaryotes: 28, 70
- Methane metabolism: 27, 54
- Pentose phosphate pathway: 27, 44
- Starch and sucrose metabolism: 27, 45
- Alanine, aspartate and glutamate metabolism: 27, 55
- One carbon pool by folate: 27, 25
- Nicotinate and nicotinamide metabolism: 27, 17
- Glyoxylate and dicarboxylate metabolism: 26, 29
- Phenylalanine, tyrosine and tryptophan biosynthesis: 24, 33
- Aminoacyl-tRNA biosynthesis: 24, 53
- Fructose and mannose metabolism: 23, 68
- Folate biosynthesis: 23, 20
- Pantothenate and CoA biosynthesis: 22, 27
- Valine, leucine and isoleucine biosynthesis: 20, 14
- Carbon fixation in photosynthetic organisms: 18, 43
- Citrate cycle (TCA cycle): 18, 27
- Galactose metabolism: 18, 36
- Lysine biosynthesis: 18, 36
- Terpenoid backbone biosynthesis: 17, 25
- Peptidoglycan biosynthesis: 15, 21
- Glycerophospholipid metabolism: 15, 24
- Nitrogen metabolism: 14, 23
- Thiamine metabolism: 14, 15
- Valine, leucine and isoleucine degradation: 13, 21
- Glutathione metabolism: 13, 7
- Histidine metabolism: 12, 27
- Propanoate metabolism: 11, 22
- Glycerolipid metabolism: 11, 17
- Riboflavin metabolism: 11, 10
- Biotin metabolism: 11, 8
- Lysine degradation: 10, 14
- Pentose and glucuronate interconversions: 9, 23
- Ascorbate and aldarate metabolism: 9, 11
- beta-Alanine metabolism: 9, 11
- Cyanoamino acid metabolism: 9, 15
- Sulfur metabolism: 9, 12
- Selenocompound metabolism: 9, 19
- Vitamin B6 metabolism: 9, 3
- Fatty acid degradation: 8, 18
- Tryptophan metabolism: 8, 11
- Tyrosine metabolism: 8, 14
- Aminobenzoate degradation: 8, 7
- Biosynthesis of unsaturated fatty acids: 7, 5
- D-Glutamine and D-glutamate metabolism: 7, 23
- Phenylalanine metabolism: 7, 20
- Phosphonate and phosphinate metabolism: 7, 11
- Toluene degradation: 7, 1
- Benzoate degradation: 6, 12
- Streptomycin biosynthesis: 6, 11
- Steroid degradation: 6, 0
- Chloroalkane and chloroalkene degradation: 5, 4
- Taurine and hypotaurine metabolism: 4, 10
- C5-Branched dibasic acid metabolism: 4, 5
- Polyketide sugar unit biosynthesis: 4, 8
- alpha-Linolenic acid metabolism: 4, 2
- Fatty acid elongation: 3, 5
- Synthesis and degradation of ketone bodies: 3, 7
- Ubiquinone and other terpenoid-quinone biosynthesis: 3, 7
- Xylene degradation: 3, 4
- D-Alanine metabolism: 3, 10
- Polycyclic aromatic hydrocarbon degradation: 3, 1
- D-Arginine and D-ornithine metabolism: 3, 2
- Glucosinolate biosynthesis: 3, 0
- Novobiocin biosynthesis: 2, 8
- Isoquinoline alkaloid biosynthesis: 2, 6
- Tropane, piperidine and pyridine alkaloid biosynthesis: 2, 11
- Dioxin degradation: 2, 4
- Butirosin and neomycin biosynthesis: 2, 3
- Naphthalene degradation: 2, 3
- Lipoic acid metabolism: 2, 6
- Inositol phosphate metabolism: 1, 2
- Caprolactam degradation: 1, 2
- Biosynthesis of vancomycin group antibiotics: 1, 2
- Tetracycline biosynthesis: 1, 4
- Aflatoxin biosynthesis: 1, 4
- Arachidonic acid metabolism: 1, 1
- Zeatin biosynthesis: 1, 1
- Biosynthesis of ansamycins: 1, 4
- Geraniol degradation: 1, 1
- Limonene and pinene degradation: 1, 1
- Styrene degradation: 1, 1
- Nitrotoluene degradation: 1, 6
- Phenylpropanoid biosynthesis: 1, 0
- Chlorocyclohexane and chlorobenzene degradation: 1, 1
- Atrazine degradation: 1, 2

Biomass reaction BIOMASS_REACTION: glycine + L-tyrosine zwitterion + L-aspartate(1-) + L-lysinium(1+) + L-threonine zwitterion + L-isoleucine zwitterion + L-leucine zwitterion + L-valine zwitterion + L-argininium(1+) + L-asparagine zwitterion + glutamate(1-) + L-glutamine zwitterion + L-proline + L-histidine zwitterion + L-alanine zwitterion + L-serine + L-cysteine zwitterion + L-methionine zwitterion + L-phenylalanine + L-tryptophan zwitterion + AMP + GMP(3-) + CMP + UMP(2-) + dAMP + dGMP(2-) + dCMP(2-) + dTMP + glycogen + ATP => ADP + phosphate + biomass